colanic acid building blocks biosynthesis in an organism or community that the file does not name
Subsystem of genome3 (anttonalberdi/metadeep), a genome-scale metabolic model of an organism or community that the file does not name. It holds 4 reactions and 3 genes.
The model file names no subsystems; reactions are grouped by the subsystem or pathway that their identifiers have in BiGG, VMH, KEGG or MetaCyc, so a group may be only a fragment of its pathway.

1. UTP—glucose-1-phosphate uridylyltransferase (GLUC1PURIDYLTRANS-RXN)
   α-D-glucopyranose 1-phosphate + UTP + H+ <-> UDP-α-D-glucose + diphosphate  (cytosol)
   Genes: NODE_403_length_36096_cov_12.897783_3

2. UDP-glucose 4-epimerase (UDPGLUCEPIM-RXN)
   UDP-α-D-glucose <-> UDP-α-D-galactose  (cytosol)
   Genes: NODE_1094_length_20791_cov_11.913243_24

3. phosphomannomutase (PHOSMANMUT-RXN)
   α-D-mannose 1-phosphate <-> D-mannopyranose 6-phosphate  (cytosol)
   Genes: NODE_1158_length_20090_cov_13.065186_7

4. phosphoglucomutase (PHOSPHOGLUCMUT-RXN)
   α-D-glucopyranose 1-phosphate <-> D-glucopyranose 6-phosphate  (cytosol)
   Genes: NODE_1158_length_20090_cov_13.065186_7

Genes: NODE_403_length_36096_cov_12.897783_3, NODE_1158_length_20090_cov_13.065186_7, NODE_1094_length_20791_cov_11.913243_24